A KEGG organism pathway
Organism: Herbinix luporum (Prokaryotes > Bacteria > Clostridia > Herbinix) (part 4 of 4)
Projected from a reference pathway through KEGG orthologs, so not all of it need apply to this organism.

[Further reactions]
* Undecaprenyl-diphospho-N-acetylmuramoyl-L-alanyl-D-glutamyl-meso-2,6-diaminopimeloyl-D-alanyl-D-alanine <=> Undecaprenyl-diphospho-N-acetylmuramoyl-(N-acetylglucosamine)-L-alanyl-D-glutamyl-meso-2,6-diaminopimeloyl-D-alanyl-D-alanine. Undecaprenyl-diphospho-N-acetylmuramoyl-L-alanyl-D-glutamyl-meso-2,6-diaminopimeloyl-D-alanyl-D-alanine + UDP-N-acetyl-alpha-D-glucosamine <=> Undecaprenyl-diphospho-N-acetylmuramoyl-(N-acetylglucosamine)-L-alanyl-D-glutamyl-meso-2,6-diaminopimeloyl-D-alanyl-D-alanine + UDP (R05032, EC 2.4.1.227). Catalysed by UDP-N-acetylglucosamine--N-acetylmuramyl-(pentapeptide) pyrophosphoryl-undecaprenol N-acetylglucosamine transferase: murG (SD1D_0057).
* UDP-glucose <=> D-Glucose 1-phosphate. UDP-glucose + H2O <=> UMP + D-Glucose 1-phosphate (R00287, EC 3.6.1.9). Catalysed by nucleoside triphosphate diphosphatase: SD1D_0183.
* Sucrose <=> D-Glucose + D-Fructose. Sucrose + H2O <=> D-Fructose + D-Glucose (R00801, EC 3.2.1.10). Catalysed by oligo-1,6-glucosidase: malL.
* Cellobiose <=> D-Glucose. Cellobiose + H2O <=> 2 D-Glucose (R00306, EC 3.2.1.21). Catalysed by beta-glucosidase: SD1D_0264, SD1D_1829, SD1D_2284.
* Cellobiose <=> D-Glucose 1-phosphate. Cellobiose + Orthophosphate <=> D-Glucose 1-phosphate + D-Glucose (R00952, EC 2.4.1.20). Catalysed by cellobiose phosphorylase: SD1D_0600, SD1D_2107.
* Cellulose <=> Cellodextrin. Cellulose + H2O <=> Cellulose + Cellodextrin (R11307, EC 3.2.1.4). Catalysed by endoglucanase: SD1D_0068, SD1D_0137, celB (SD1D_0139), celB2 (SD1D_0238), eglA (SD1D_0239), celZ (SD1D_1235), celC307 (SD1D_1744), celK (SD1D_1781), SD1D_1785, SD1D_1887.
* Cellodextrin <=> Cellobiose. Cellodextrin + (n-2) H2O <=> (n-2) D-Glucose + Cellobiose (R02887, EC 3.2.1.21). Catalysed by beta-glucosidase: SD1D_0264, SD1D_1829, SD1D_2284.
* Cellodextrin <=> Cellobiose (R11308, EC 3.2.1.4). Catalysed by endoglucanase: SD1D_0068, SD1D_0137, celB, celB2, eglA, celZ, celC307, celK, SD1D_1785, SD1D_1887.
* beta-D-Glucoside <=> D-Glucose. beta-D-Glucoside + H2O <=> D-Glucose + ROH (R03527, EC 3.2.1.21). Catalysed by beta-glucosidase: SD1D_0264, SD1D_1829, SD1D_2284.
* D-Glucuronolactone <=> D-Glucarate. D-Glucuronolactone + NAD+ + 2 H2O <=> D-Glucarate + NADH + H+ (R02957, EC 1.2.1.3). Catalysed by aldehyde dehydrogenase (NAD+): ywdH.
* L-Arabinose <=> L-Ribulose (R01761, EC 5.3.1.4). Catalysed by L-arabinose isomerase: araA (SD1D_0125).
* Indole-3-acetaldehyde <=> Indole-3-acetate. Indole-3-acetaldehyde + NAD+ + H2O <=> Indole-3-acetate + NADH + H+ (R02678, EC 1.2.1.3). Catalysed by aldehyde dehydrogenase (NAD+): ywdH.
* Formylanthranilate <=> Anthranilate. Formylanthranilate + H2O <=> Formate + Anthranilate (R00988, EC 3.5.1.9). Catalysed by arylformamidase: SD1D_0997.
* Nicotinate D-ribonucleotide <=> Nicotinate. Nicotinate D-ribonucleotide + Diphosphate + ADP + Orthophosphate <=> Nicotinate + 5-Phospho-alpha-D-ribose 1-diphosphate + ATP + H2O + H+ (R01724, EC 6.3.4.21). Catalysed by nicotinate phosphoribosyltransferase: pncB (SD1D_2331).
* Nicotinate D-ribonucleotide <=> Deamino-NAD+. Deamino-NAD+ + H2O <=> AMP + Nicotinate D-ribonucleotide (R03004, EC 3.6.1.9). Catalysed by nucleoside triphosphate diphosphatase: SD1D_0183.
* Nicotinate D-ribonucleotide <=> Nicotinate D-ribonucleoside. Nicotinate D-ribonucleotide + H2O <=> Nicotinate D-ribonucleoside + Orthophosphate (R03346, EC 3.1.3.5). Catalysed by 5'/3'-nucleotidase: SD1D_0142; 2',3'-cyclic-nucleotide 2'-phosphodiesterase / 3'-nucleotidase / 5'-nucleotidase: SD1D_0580.
* Nicotinate D-ribonucleoside <=> Nicotinate. Nicotinate D-ribonucleoside + Orthophosphate <=> Nicotinate + alpha-D-Ribose 1-phosphate + H+ (R02295, EC 2.4.2.1). Catalysed by purine-nucleoside phosphorylase: deoD.
* NAD+ <=> NADP+. ATP + NAD+ <=> ADP + NADP+ (R00104, EC 2.7.1.23). Catalysed by NAD+ kinase: ppnK (SD1D_1722).
* NAD+ <=> Nicotinamide. NAD+ + Histone N6-acetyl-L-lysine + H2O <=> Nicotinamide + Histone-L-lysine + O-Acetyl-ADP-ribose + H+ (R10633, EC 2.3.1.286). Catalysed by NAD-dependent protein deacetylase/lipoamidase: cobB (SD1D_0022).
* NAD+ <=> Nicotinamide. NAD+ + Protein N6-acetyl-L-lysine + H2O <=> Nicotinamide + Protein lysine + O-Acetyl-ADP-ribose + H+ (R10634, EC 2.3.1.286). Catalysed by NAD-dependent protein deacetylase/lipoamidase: cobB.
* dGDP <=> dGTP. dGTP + Pyruvate <=> dGDP + Phosphoenolpyruvate (R01858, EC 2.7.1.40). Catalysed by pyruvate kinase: pyk.
* dGDP <=> dGMP. ATP + dGMP <=> ADP + dGDP (R02090, EC 2.7.4.8). Catalysed by guanylate kinase: SD1D_2392.
* dCDP <=> dCMP. ATP + dCMP <=> ADP + dCDP (R01665, EC 2.7.4.25). Catalysed by CMP/dCMP kinase: cmk, SD1D_2362.
* L-Alanine <=> D-Alanine (R00401, EC 5.1.1.1). Catalysed by alanine racemase: alr2 (SD1D_0736).
* Indole <=> L-Tryptophan. L-Serine + Indole <=> L-Tryptophan + H2O (R00674, EC 4.2.1.20). Catalysed by tryptophan synthase alpha chain: trpA; tryptophan synthase beta chain: trpB; tryptophan synthase beta chain: trpB2.
* Pyridoxamine phosphate <=> Pyridoxamine. ATP + Pyridoxamine <=> ADP + Pyridoxamine phosphate (R02493, EC 2.7.1.35). Catalysed by pyridoxine kinase: SD1D_1215.
* O-Phospho-L-serine <=> L-Cysteine. O-Phospho-L-serine + Hydrogen sulfide <=> L-Cysteine + Orthophosphate (R07274, EC 2.5.1.47). Catalysed by cysteine synthase: cysK.
* Thymine <=> Thymidine. Thymidine + Orthophosphate <=> Thymine + 2-Deoxy-D-ribose 1-phosphate (R01570, EC 2.4.2.2). Catalysed by pyrimidine-nucleoside phosphorylase: pdp.
* dTTP <=> dTMP. dTTP + H2O <=> dTMP + Diphosphate (R11323, EC 3.6.1.9, 3.6.1.-). Catalysed by nucleoside triphosphate diphosphatase: SD1D_0183; nucleoside triphosphate pyrophosphatase: SD1D_0777.
* Thymidine <=> dTMP. dTMP + H2O <=> Thymidine + Orthophosphate (R01569, EC 3.1.3.5, 3.1.3.89). Catalysed by 5'/3'-nucleotidase: SD1D_0142; 2',3'-cyclic-nucleotide 2'-phosphodiesterase / 3'-nucleotidase / 5'-nucleotidase: SD1D_0580; 5'-deoxynucleotidase: SD1D_2073.
* Biotin <=> Biotinyl-5'-AMP. ATP + Biotin <=> Diphosphate + Biotinyl-5'-AMP (R01074, EC 6.3.4.15). Catalysed by BirA family transcriptional regulator, biotin operon repressor / biotin---[acetyl-CoA-carboxylase] ligase: SD1D_0943.
* Biotinyl-5'-AMP <=> Holo-[carboxylase]. Biotinyl-5'-AMP + Apo-[carboxylase] <=> AMP + Holo-[carboxylase] (R05145, EC 6.3.4.15). Catalysed by BirA family transcriptional regulator, biotin operon repressor / biotin---[acetyl-CoA-carboxylase] ligase: SD1D_0943.
* Starch <=> Dextrin. Starch <=> Dextrin + Maltose (R02112, EC 3.2.1.1). Catalysed by alpha-amylase: SD1D_0674.
* Maltodextrin <=> Maltose. Maltodextrin + H2O <=> Maltose (R11262, EC 3.2.1.1). Catalysed by alpha-amylase: SD1D_0674.
* Maltose <=> D-Glucose. Amylose + n D-Glucose <=> n Maltose (R05196, EC 2.4.1.25). Catalysed by 4-alpha-glucanotransferase: malQ.
* Tetrahydrobiopterin <=> 7,8-Dihydrobiopterin. Tetrahydrobiopterin + NADP+ <=> 7,8-Dihydrobiopterin + NADPH + H+ (R11765, EC 1.5.1.3). Catalysed by dihydrofolate reductase: SD1D_0457.
* Naringenin <=> Naringenin 7-O-beta-D-glucoside. Naringenin 7-O-beta-D-glucoside + H2O <=> Naringenin + beta-D-Glucose (R13081, EC 3.2.1.21). Catalysed by beta-glucosidase: SD1D_0264, SD1D_1829, SD1D_2284.
* (S)-4-Hydroxymandelonitrile <=> Dhurrin. Dhurrin + H2O <=> (S)-4-Hydroxymandelonitrile + beta-D-Glucose (R10035, EC 3.2.1.21). Catalysed by beta-glucosidase: SD1D_0264, SD1D_1829, SD1D_2284.
* Propanoate <=> Propanoyl phosphate. ATP + Propanoate <=> ADP + Propanoyl phosphate (R01353, EC 2.7.2.1). Catalysed by acetate kinase: ackA.
* D-Tagatose 6-phosphate <=> D-Tagatose 1,6-bisphosphate. D-Tagatose 6-phosphate + ATP <=> D-Tagatose 1,6-bisphosphate + ADP (R03236, EC 2.7.1.11). Catalysed by 6-phosphofructokinase 1: pfkA; ATP-dependent phosphofructokinase / diphosphate-dependent phosphofructokinase: SD1D_2214.
* D-Tagatose 6-phosphate <=> D-Tagatose 1,6-bisphosphate. CTP + D-Tagatose 6-phosphate <=> CDP + D-Tagatose 1,6-bisphosphate (R03237, EC 2.7.1.11). Catalysed by 6-phosphofructokinase 1: pfkA.
* D-Tagatose 6-phosphate <=> D-Tagatose 1,6-bisphosphate. UTP + D-Tagatose 6-phosphate <=> UDP + D-Tagatose 1,6-bisphosphate (R03238, EC 2.7.1.11). Catalysed by 6-phosphofructokinase 1: pfkA.
* D-Tagatose 6-phosphate <=> D-Tagatose 1,6-bisphosphate. ITP + D-Tagatose 6-phosphate <=> IDP + D-Tagatose 1,6-bisphosphate (R03239, EC 2.7.1.11). Catalysed by 6-phosphofructokinase 1: pfkA.
* 4-Aminobutyraldehyde <=> 4-Aminobutanoate. 4-Aminobutyraldehyde + NADP+ + H2O <=> 4-Aminobutanoate + NADPH + H+ (R01986, EC 1.2.1.3). Catalysed by aldehyde dehydrogenase (NAD+): ywdH.
* 4-Aminobutyraldehyde <=> 4-Aminobutanoate. 4-Aminobutyraldehyde + NAD+ + H2O <=> 4-Aminobutanoate + NADH + H+ (R02549, EC 1.2.1.3). Catalysed by aldehyde dehydrogenase (NAD+): ywdH.
* Agmatine <=> N1-[(S)-3-amino-3-carboxypropyl]agmatine. N1-[(S)-3-amino-3-carboxypropyl]agmatine + NADP+ + H2O <=> Agmatine + L-Aspartate 4-semialdehyde + NADPH + H+ (R13291, EC 1.5.1.55). Catalysed by carboxyaminopropylagmatine dehydrogenase: SD1D_1343.
* N1-[(S)-3-amino-3-carboxypropyl]agmatine <=> N1-(3-Aminopropyl)agmatine. N1-[(S)-3-amino-3-carboxypropyl]agmatine <=> N1-(3-Aminopropyl)agmatine + CO2 (R13284, EC 4.1.1.127). Catalysed by carboxyaminopropylagmatine decarboxylase: nspC (SD1D_1344).
* 5-Hydroxy-N-formylkynurenine <=> 5-Hydroxykynurenine. 5-Hydroxy-N-formylkynurenine + H2O <=> 5-Hydroxykynurenine + Formate (R04911, EC 3.5.1.9). Catalysed by arylformamidase: SD1D_0997.
* 3,4-Dihydroxymandelaldehyde <=> 3,4-Dihydroxyphenylethyleneglycol. 3,4-Dihydroxyphenylethyleneglycol + NAD+ <=> 3,4-Dihydroxymandelaldehyde + NADH + H+ (R04880, EC 1.1.1.1). Catalysed by acetaldehyde dehydrogenase / alcohol dehydrogenase: adhE.
* Creatinine <=> N-Methylhydantoin. Creatinine + H2O <=> N-Methylhydantoin + Ammonia (R02922, EC 3.5.4.21). Catalysed by cytosine/creatinine deaminase: codA.
* 3'-Phosphoadenylyl sulfate <=> Adenylyl sulfate. 3'-Phosphoadenylyl sulfate + H2O <=> Adenylyl sulfate + Orthophosphate (R00508, EC 3.1.3.7). Catalysed by bifunctional oligoribonuclease and PAP phosphatase NrnA: SD1D_0915.
* D-Galactose <=> D-Tagatose (R13545, EC 5.3.1.4). Catalysed by L-arabinose isomerase: araA.
* UDP-L-arabinose <=> UDP-L-arabinofuranose (R09009, EC 5.4.99.9). Catalysed by UDP-galactopyranose mutase: SD1D_1659.
* Arabinan <=> L-Arabinose. Arabinan + H2O <=> Arabinan + L-Arabinose (R01762, EC 3.2.1.55). Catalysed by alpha-L-arabinofuranosidase: SD1D_1360, abfA (SD1D_2082).
* Raffinose <=> Sucrose. Raffinose + H2O <=> D-Galactose + Sucrose (R01103, EC 3.2.1.22). Catalysed by alpha-galactosidase: melA (SD1D_0702).
* Melibiose <=> D-Glucose. Melibiose + H2O <=> D-Galactose + D-Glucose (R01101, EC 3.2.1.22). Catalysed by alpha-galactosidase: melA.
* D-Gal alpha 1->6D-Gal alpha 1->6D-Glucose <=> D-Galactose. D-Gal alpha 1->6D-Gal alpha 1->6D-Glucose + H2O <=> D-Galactose + Melibiose (R05549, EC 3.2.1.22). Catalysed by alpha-galactosidase: melA.
* Raffinose <=> Stachyose. Stachyose + H2O <=> Raffinose + D-Galactose (R03634, EC 3.2.1.22). Catalysed by alpha-galactosidase: melA.
* sn-Glycerol 3-phosphate <=> Glycerone phosphate. sn-Glycerol 3-phosphate + NAD+ <=> Glycerone phosphate + NADH + H+ (R00842, EC 1.1.1.94). Catalysed by glycerol-3-phosphate dehydrogenase (NAD(P)+): gpsA (SD1D_1131).
* sn-Glycerol 3-phosphate <=> Glycerone phosphate. sn-Glycerol 3-phosphate + NADP+ <=> Glycerone phosphate + NADPH + H+ (R00844, EC 1.1.1.94). Catalysed by glycerol-3-phosphate dehydrogenase (NAD(P)+): gpsA.
* sn-Glycerol 3-phosphate <=> Glycerol. ATP + Glycerol <=> ADP + sn-Glycerol 3-phosphate (R00847, EC 2.7.1.30). Catalysed by glycerol kinase: glpK1 (SD1D_0052).
* sn-Glycerol 3-phosphate <=> 1-Acyl-sn-glycerol 3-phosphate. Acyl phosphate + sn-Glycerol 3-phosphate <=> 1-Acyl-sn-glycerol 3-phosphate + Orthophosphate (R12241, EC 2.3.1.275). Catalysed by acyl phosphate:glycerol-3-phosphate acyltransferase: SD1D_1130.
* 1,2-Diacyl-sn-glycerol <=> Phosphatidate. ATP + 1,2-Diacyl-sn-glycerol <=> ADP + Phosphatidate (R02240, EC 2.7.1.107). Catalysed by diacylglycerol kinase (ATP): SD1D_0562.
* Diglucosyldiacylglycerol <=> Glycerophosphoglycoglycerolipid. Phosphatidylglycerol + Diglucosyldiacylglycerol <=> 1,2-Diacyl-sn-glycerol + Glycerophosphoglycoglycerolipid (R05081, EC 2.7.8.20). Catalysed by lipoteichoic acid synthase: SD1D_0566, SD1D_2114.
* alpha-Kojibiosyldiacylglycerol <=> Glycerophosphoglycoglycerolipid. Phosphatidylglycerol + alpha-Kojibiosyldiacylglycerol <=> 1,2-Diacyl-sn-glycerol + Glycerophosphoglycoglycerolipid (R10849, EC 2.7.8.20). Catalysed by lipoteichoic acid synthase: SD1D_0566, SD1D_2114.
* N-Acetyl-D-glucosamine 6-phosphate <=> D-Glucosamine 6-phosphate. N-Acetyl-D-glucosamine 6-phosphate + H2O <=> D-Glucosamine 6-phosphate + Acetate (R02059, EC 3.5.1.25). Catalysed by N-acetylglucosamine-6-phosphate deacetylase: SD1D_1332.
* N-Acetyl-D-glucosamine 6-phosphate <=> N-Acetyl-D-mannosamine 6-phosphate (R02087, EC 5.1.3.9). Catalysed by N-acylglucosamine-6-phosphate 2-epimerase: nanE (SD1D_1252).
* Lactosylceramide <=> Globotriaosylceramide. H2O + Globotriaosylceramide <=> D-Galactose + Lactosylceramide (R05961, EC 3.2.1.22). Catalysed by alpha-galactosidase: melA.
* CDP-diacylglycerol <=> Phosphatidylglycerophosphate. CDP-diacylglycerol + sn-Glycerol 3-phosphate <=> CMP + Phosphatidylglycerophosphate (R01801, EC 2.7.8.5). Catalysed by CDP-diacylglycerol---glycerol-3-phosphate 3-phosphatidyltransferase: SD1D_1095.
* Phosphatidylglycerophosphate <=> Phosphatidylglycerol. Phosphatidylglycerophosphate + H2O <=> Phosphatidylglycerol + Orthophosphate (R02029, EC 3.1.3.27). Catalysed by phosphatidylglycerophosphatase: SD1D_1743.
* CDP-diacylglycerol + Phosphatidylglycerol <=> Cardiolipin. Phosphatidylglycerol + CDP-diacylglycerol <=> Cardiolipin + CMP (R02030, EC 2.7.8.41). Catalysed by cardiolipin synthase (CMP-forming): SD1D_0698.
* Cardiolipin <=> Phosphatidylglycerol. 2 Phosphatidylglycerol <=> Cardiolipin + Glycerol (R07390, EC 2.7.8.-). Catalysed by cardiolipin synthase A/B: SD1D_1642.
* Cardiolipin <=> Phosphatidylglycerol. Phosphatidylglycerol + Phosphatidylethanolamine <=> Cardiolipin + Ethanolamine (R11062, EC 2.7.8.-). Catalysed by cardiolipin synthase C: SD1D_0932.
* D-Glucose 6-phosphate <=> D-Glucose. ATP + D-Glucose <=> ADP + D-Glucose 6-phosphate (R00299, EC 2.7.1.2). Catalysed by glucokinase: SD1D_0385.
* D-Glucose 6-phosphate <=> D-Fructose 6-phosphate (R00771, EC 5.3.1.9). Catalysed by glucose-6-phosphate isomerase: pgi.
* Cys-Gly <=> Glycine + L-Cysteine. Cys-Gly + H2O <=> L-Cysteine + Glycine (R00899, EC 3.4.13.-). Catalysed by dipeptidase D: SD1D_1627.
* R-S-Cysteinylglycine <=> S-Substituted L-cysteine. R-S-Cysteinylglycine + H2O <=> S-Substituted L-cysteine + Glycine (R04951, EC 3.4.13.-). Catalysed by dipeptidase D: SD1D_1627.
* Nitroalkane <=> Nitrite. Ethylnitronate + Oxygen + Reduced FMN <=> Acetaldehyde + Nitrite + FMN + H2O (R00025, EC 1.13.12.16). Catalysed by nitronate monooxygenase: SD1D_0994.
* 4-Hydroxy-2-oxoglutarate <=> Glyoxylate. 4-Hydroxy-2-oxoglutarate <=> Pyruvate + Glyoxylate (R00470, EC 4.1.3.42). Catalysed by 2-dehydro-3-deoxyphosphogluconate aldolase / (4S)-4-hydroxy-2-oxoglutarate aldolase: SD1D_0108.
* L-Asparagine <=> L-Aspartate. ATP + L-Aspartate + Ammonia <=> AMP + Diphosphate + L-Asparagine (R00483, EC 6.3.1.1). Catalysed by aspartate--ammonia ligase: asnA (SD1D_0765).
* ITP <=> IMP. ITP + H2O <=> IMP + Diphosphate (R00720, EC 3.6.1.66). Catalysed by XTP/dITP diphosphohydrolase: SD1D_2148; nucleoside triphosphate diphosphatase: SD1D_0183.
* Ethanol <=> Acetaldehyde. Ethanol + NAD+ <=> Acetaldehyde + NADH + H+ (R00754, EC 1.1.1.1). Catalysed by acetaldehyde dehydrogenase / alcohol dehydrogenase: adhE.
* D-Ribose <=> D-Ribose 5-phosphate. ATP + D-Ribose <=> ADP + D-Ribose 5-phosphate (R01051, EC 2.7.1.15). Catalysed by ribokinase: SD1D_2303.
* ADP-ribose <=> D-Ribose 5-phosphate. ADP-ribose + H2O <=> AMP + D-Ribose 5-phosphate (R01054, EC 3.6.1.13, 3.6.1.-). Catalysed by ADP-ribose diphosphatase: SD1D_1075.
* Butanal <=> Butanoyl-CoA. Butanal + CoA + NAD+ <=> Butanoyl-CoA + NADH + H+ (R01172, EC 1.2.1.10). Catalysed by acetaldehyde dehydrogenase / alcohol dehydrogenase: adhE.
* O-Acetyl-L-homoserine <=> L-Homocysteine. O-Acetyl-L-homoserine + Hydrogen sulfide <=> L-Homocysteine + Acetate (R01287, EC 2.5.1.49). Catalysed by O-acetylhomoserine (thiol)-lyase: cysD, cysD2.
* 5-Methylcytosine <=> Thymine. 5-Methylcytosine + H2O <=> Thymine + Ammonia (R01411, EC 3.5.4.1). Catalysed by cytosine/creatinine deaminase: codA.
* 1,4-beta-D-Xylan <=> D-Xylose. D-Xylose + 1,4-beta-D-Xylan <=> 1,4-beta-D-Xylan + H2O (R01433, EC 3.2.1.37). Catalysed by xylan 1,4-beta-xylosidase: xynB (SD1D_1167), SD1D_1826.
* D-Xylose <=> D-Xylulose (R01432, EC 5.3.1.5). Catalysed by xylose isomerase: xylA.
* Deoxycytidine <=> dCMP. dCMP + H2O <=> Deoxycytidine + Orthophosphate (R01664, EC 3.1.3.5, 3.1.3.89). Catalysed by 5'/3'-nucleotidase: SD1D_0142; 2',3'-cyclic-nucleotide 2'-phosphodiesterase / 3'-nucleotidase / 5'-nucleotidase: SD1D_0580; 5'-deoxynucleotidase: SD1D_2073.
* (R)-S-Lactoylglutathione <=> (R)-Lactate. (R)-S-Lactoylglutathione + H2O <=> Glutathione + (R)-Lactate (R01736, EC 3.1.2.6). Catalysed by hydroxyacylglutathione hydrolase: SD1D_0496, SD1D_1282.
* O-Acetyl-L-homoserine <=> L-Homoserine. Acetyl-CoA + L-Homoserine <=> CoA + O-Acetyl-L-homoserine (R01776, EC 2.3.1.31). Catalysed by homoserine O-succinyltransferase/O-acetyltransferase: metA.
* O-Acetyl-L-homoserine <=> L-Homocysteine. O-Acetyl-L-homoserine + Thiosulfate + Thioredoxin + H+ <=> L-Homocysteine + Sulfite + Thioredoxin disulfide + Acetate (R02026). Catalysed by O-acetylhomoserine (thiol)-lyase: cysD, cysD2.
* Imidazole-4-acetaldehyde <=> Imidazole-4-acetate. Imidazole-4-acetaldehyde + NAD+ + H2O <=> Imidazole-4-acetate + NADH + H+ (R04065, EC 1.2.1.3). Catalysed by aldehyde dehydrogenase (NAD+): ywdH.
* Nicotinamide-beta-riboside <=> Nicotinamide. Nicotinamide-beta-riboside + Orthophosphate <=> Nicotinamide + alpha-D-Ribose 1-phosphate (R02294, EC 2.4.2.1). Catalysed by purine-nucleoside phosphorylase: deoD.
* Nicotinamide-beta-riboside <=> Nicotinamide D-ribonucleotide. Nicotinamide D-ribonucleotide + H2O <=> Nicotinamide-beta-riboside + Orthophosphate (R02323, EC 3.1.3.5). Catalysed by 5'/3'-nucleotidase: SD1D_0142; 2',3'-cyclic-nucleotide 2'-phosphodiesterase / 3'-nucleotidase / 5'-nucleotidase: SD1D_0580.
* Nicotinamide D-ribonucleotide <=> NAD+. NAD+ + H2O <=> AMP + Nicotinamide D-ribonucleotide (R00103, EC 3.6.1.9). Catalysed by nucleoside triphosphate diphosphatase: SD1D_0183.
* Nicotinamide D-ribonucleotide <=> NAD+. ATP + Nicotinamide D-ribonucleotide <=> Diphosphate + NAD+ (R00137, EC 2.7.7.18). Catalysed by nicotinate-nucleotide adenylyltransferase: SD1D_0955.
* Deoxycytidine <=> Deoxyuridine. Deoxycytidine + H2O <=> Deoxyuridine + Ammonia (R02485, EC 3.5.4.5). Catalysed by cytidine deaminase: SD1D_0587.
* Deoxyuridine <=> dUMP. dUMP + H2O <=> Deoxyuridine + Orthophosphate (R02102, EC 3.1.3.5, 3.1.3.89). Catalysed by 5'/3'-nucleotidase: SD1D_0142; 2',3'-cyclic-nucleotide 2'-phosphodiesterase / 3'-nucleotidase / 5'-nucleotidase: SD1D_0580; 5'-deoxynucleotidase: SD1D_2073.
* Deoxyuridine <=> Uracil. Deoxyuridine + Orthophosphate <=> Uracil + 2-Deoxy-D-ribose 1-phosphate (R02484, EC 2.4.2.2, 2.4.2.1). Catalysed by pyrimidine-nucleoside phosphorylase: pdp; purine-nucleoside phosphorylase: deoD.
* (R)-S-Lactoylglutathione <=> Methylglyoxal. (R)-S-Lactoylglutathione <=> Glutathione + Methylglyoxal (R02530, EC 4.4.1.5). Catalysed by lactoylglutathione lyase: SD1D_1960.
* beta-D-Fructose 6-phosphate <=> alpha-D-Glucose 6-phosphate. alpha-D-Glucose 6-phosphate <=> beta-D-Fructose 6-phosphate (R02740, EC 5.3.1.9). Catalysed by glucose-6-phosphate isomerase: pgi.
* 2-Deoxy-D-ribose 1-phosphate <=> 2-Deoxy-D-ribose 5-phosphate (R02749, EC 5.4.2.7). Catalysed by phosphopentomutase: deoB.
* 2-Deoxy-D-ribose 5-phosphate <=> D-Glyceraldehyde 3-phosphate. 2-Deoxy-D-ribose 5-phosphate <=> D-Glyceraldehyde 3-phosphate + Acetaldehyde (R01066, EC 4.1.2.4). Catalysed by deoxyribose-phosphate aldolase: deoC (SD1D_0586).
* 2-Deoxy-D-ribose 5-phosphate <=> Deoxyribose. 2-Deoxy-D-ribose 5-phosphate + ADP <=> Deoxyribose + ATP (R02750, EC 2.7.1.15). Catalysed by ribokinase: SD1D_2303.
* 3-Oxoacyl-[acyl-carrier protein] <=> (3R)-3-Hydroxyacyl-[acyl-carrier protein]. (3R)-3-Hydroxyacyl-[acyl-carrier protein] + NADP+ <=> 3-Oxoacyl-[acyl-carrier protein] + NADPH + H+ (R02767, EC 1.1.1.100). Catalysed by 3-oxoacyl-[acyl-carrier protein] reductase: fabG, SD1D_0356, fabG2.
* (3R)-3-Hydroxyacyl-[acyl-carrier protein] <=> trans-2,3-Dehydroacyl-[acyl-carrier protein]. (3R)-3-Hydroxyacyl-[acyl-carrier protein] <=> trans-2,3-Dehydroacyl-[acyl-carrier protein] + H2O (R10208, EC 4.2.1.59). Catalysed by 3-hydroxyacyl-[acyl-carrier-protein] dehydratase: SD1D_1845.
* UDP-N-acetylmuramoyl-L-alanine <=> UDP-N-acetylmuramoyl-L-alanyl-D-glutamate. ATP + UDP-N-acetylmuramoyl-L-alanine + D-Glutamate <=> ADP + Orthophosphate + UDP-N-acetylmuramoyl-L-alanyl-D-glutamate (R02783, EC 6.3.2.9). Catalysed by UDP-N-acetylmuramoylalanine--D-glutamate ligase: murD (SD1D_0818).
* UDP-N-acetylmuramoyl-L-alanyl-gamma-D-glutamyl-L-lysine <=> UDPMurNAc(oyl-L-Ala-D-gamma-Glu-L-Lys-D-Ala-D-Ala). ATP + UDP-N-acetylmuramoyl-L-alanyl-gamma-D-glutamyl-L-lysine + D-Alanyl-D-alanine <=> ADP + Orthophosphate + UDPMurNAc(oyl-L-Ala-D-gamma-Glu-L-Lys-D-Ala-D-Ala) (R04573, EC 6.3.2.10). Catalysed by UDP-N-acetylmuramoyl-tripeptide--D-alanyl-D-alanine ligase: SD1D_0245.
* UDPMurNAc(oyl-L-Ala-D-gamma-Glu-L-Lys-D-Ala-D-Ala) <=> MurAc(oyl-L-Ala-D-gamma-Glu-L-Lys-D-Ala-D-Ala)-diphospho-undecaprenol. UDPMurNAc(oyl-L-Ala-D-gamma-Glu-L-Lys-D-Ala-D-Ala) + di-trans,poly-cis-Undecaprenyl phosphate <=> UMP + MurAc(oyl-L-Ala-D-gamma-Glu-L-Lys-D-Ala-D-Ala)-diphospho-undecaprenol (R05629, EC 2.7.8.13). Catalysed by phospho-N-acetylmuramoyl-pentapeptide-transferase: mraY.
* MurAc(oyl-L-Ala-D-gamma-Glu-L-Lys-D-Ala-D-Ala)-diphospho-undecaprenol <=> Undecaprenyl-diphospho-N-acetylmuramoyl-(N-acetylglucosamine)-L-alanyl-gamma-D-glutamyl-L-lysyl-D-alanyl-D-alanine. MurAc(oyl-L-Ala-D-gamma-Glu-L-Lys-D-Ala-D-Ala)-diphospho-undecaprenol + UDP-N-acetyl-alpha-D-glucosamine <=> Undecaprenyl-diphospho-N-acetylmuramoyl-(N-acetylglucosamine)-L-alanyl-gamma-D-glutamyl-L-lysyl-D-alanyl-D-alanine + UDP (R05662, EC 2.4.1.227). Catalysed by UDP-N-acetylglucosamine--N-acetylmuramyl-(pentapeptide) pyrophosphoryl-undecaprenol N-acetylglucosamine transferase: murG.
* XTP <=> Xanthosine 5'-phosphate. XTP + H2O <=> Xanthosine 5'-phosphate + Diphosphate (R02720, EC 3.6.1.66). Catalysed by XTP/dITP diphosphohydrolase: SD1D_2148.
* Pantetheine <=> Pantetheine 4'-phosphate. ATP + Pantetheine <=> ADP + Pantetheine 4'-phosphate (R02971, EC 2.7.1.33). Catalysed by type III pantothenate kinase: coaX.
* UDP-N-acetylmuramoyl-L-alanine <=> UDP-N-acetylmuramate. ATP + UDP-N-acetylmuramate + L-Alanine <=> ADP + Orthophosphate + UDP-N-acetylmuramoyl-L-alanine (R03193, EC 6.3.2.8). Catalysed by UDP-N-acetylmuramate--alanine ligase: murC (SD1D_2305).
* 4-Trimethylammoniobutanal <=> 4-Trimethylammoniobutanoate. 4-Trimethylammoniobutanal + NAD+ + H2O <=> 4-Trimethylammoniobutanoate + NADH + H+ (R03283, EC 1.2.1.3). Catalysed by aldehyde dehydrogenase (NAD+): ywdH.
* 2',3'-Cyclic AMP <=> 3'-AMP. 2',3'-Cyclic AMP + H2O <=> 3'-AMP (R03537, EC 3.1.4.16). Catalysed by 2',3'-cyclic-nucleotide 2'-phosphodiesterase / 3'-nucleotidase / 5'-nucleotidase: SD1D_0580.
* 3'-AMP <=> Adenosine. 3'-AMP + H2O <=> Adenosine + Orthophosphate (R01562, EC 3.1.3.6). Catalysed by 5'/3'-nucleotidase: SD1D_0142; 2',3'-cyclic-nucleotide 2'-phosphodiesterase / 3'-nucleotidase / 5'-nucleotidase: SD1D_0580.
* 2',3'-Cyclic UMP <=> 3'-UMP. 2',3'-Cyclic UMP + H2O <=> 3'-UMP (R03538, EC 3.1.4.16). Catalysed by 2',3'-cyclic-nucleotide 2'-phosphodiesterase / 3'-nucleotidase / 5'-nucleotidase: SD1D_0580.
* 3'-UMP <=> Uridine. 3'-UMP + H2O <=> Uridine + Orthophosphate (R01877, EC 3.1.3.6). Catalysed by 5'/3'-nucleotidase: SD1D_0142; 2',3'-cyclic-nucleotide 2'-phosphodiesterase / 3'-nucleotidase / 5'-nucleotidase: SD1D_0580.
* Carbamate <=> Carbamoyl phosphate. ATP + Carbamate <=> ADP + Carbamoyl phosphate (R01395, EC 6.3.5.5). Catalysed by carbamoyl-phosphate synthase large subunit: carB.
* D-Allose 6-phosphate <=> D-Allulose 6-phosphate (R09030, EC 5.3.1.6). Catalysed by ribose 5-phosphate isomerase B: SD1D_0168.
* Phylloquinone <=> Phylloquinol. Phylloquinone + NADH + H+ <=> Phylloquinol + NAD+ (R03816, EC 1.6.5.2). Catalysed by NAD(P)H dehydrogenase (quinone): SD1D_1244.
* Glutaminyl-tRNA <=> L-Glutamyl-tRNA(Gln). Glutaminyl-tRNA + L-Glutamate + Orthophosphate + ADP <=> L-Glutamyl-tRNA(Gln) + L-Glutamine + ATP + H2O (R03905, EC 6.3.5.7). Catalysed by aspartyl-tRNA(Asn)/glutamyl-tRNA(Gln) amidotransferase subunit A: gatA (SD1D_0568); aspartyl-tRNA(Asn)/glutamyl-tRNA(Gln) amidotransferase subunit B: gatB (SD1D_0569); aspartyl-tRNA(Asn)/glutamyl-tRNA(Gln) amidotransferase subunit C: SD1D_0567.
* 2',3'-Cyclic CMP <=> 3'-CMP. 2',3'-Cyclic CMP + H2O <=> 3'-CMP (R03929, EC 3.1.4.16). Catalysed by 2',3'-cyclic-nucleotide 2'-phosphodiesterase / 3'-nucleotidase / 5'-nucleotidase: SD1D_0580.
* 3'-CMP <=> Cytidine. 3'-CMP + H2O <=> Cytidine + Orthophosphate (R02370, EC 3.1.3.6). Catalysed by 5'/3'-nucleotidase: SD1D_0142; 2',3'-cyclic-nucleotide 2'-phosphodiesterase / 3'-nucleotidase / 5'-nucleotidase: SD1D_0580.
* alpha-D-Galactosyl-(1->4)-beta-D-galactosyl-(1->4)-beta-D-glucosyl-(1<->1)-ceramide <=> Lactosylceramide. alpha-D-Galactosyl-(1->4)-beta-D-galactosyl-(1->4)-beta-D-glucosyl-(1<->1)-ceramide + H2O <=> D-Galactose + Lactosylceramide (R03618, EC 3.2.1.22). Catalysed by alpha-galactosidase: melA.
* 5-Hydroxyindoleacetaldehyde <=> 5-Hydroxyindoleacetate. 5-Hydroxyindoleacetaldehyde + NAD+ + H2O <=> 5-Hydroxyindoleacetate + H+ + NADH (R04903, EC 1.2.1.3). Catalysed by aldehyde dehydrogenase (NAD+): ywdH.
* Selenohomocysteine <=> L-Selenomethionine. Selenohomocysteine + 5-Methyltetrahydropteroyltri-L-glutamate <=> L-Selenomethionine + Tetrahydropteroyltri-L-glutamate (R09365, EC 2.1.1.13, 2.1.1.14). Catalysed by 5-methyltetrahydrofolate--homocysteine methyltransferase: SD1D_0617; 5-methyltetrahydropteroyltriglutamate--homocysteine methyltransferase: metE.
* L-Selenomethionine <=> Selenomethionyl-tRNA(Met). ATP + L-Selenomethionine + tRNA(Met) <=> AMP + Diphosphate + Selenomethionyl-tRNA(Met) (R04773, EC 6.1.1.10). Catalysed by methionyl-tRNA synthetase: metG (SD1D_0035), SD1D_0960.
* 2',3'-Cyclic GMP <=> Guanosine 3'-phosphate. 2',3'-Cyclic GMP + H2O <=> Guanosine 3'-phosphate (R05135, EC 3.1.4.16). Catalysed by 2',3'-cyclic-nucleotide 2'-phosphodiesterase / 3'-nucleotidase / 5'-nucleotidase: SD1D_0580.
* Guanosine 3'-phosphate <=> Guanosine. Guanosine 3'-phosphate + H2O <=> Guanosine + Orthophosphate (R02148, EC 3.1.3.6). Catalysed by 5'/3'-nucleotidase: SD1D_0142; 2',3'-cyclic-nucleotide 2'-phosphodiesterase / 3'-nucleotidase / 5'-nucleotidase: SD1D_0580.
* trans-3-Chloroacrylic acid <=> trans-3-Chloroallyl aldehyde. trans-3-Chloroallyl aldehyde + H2O <=> trans-3-Chloroacrylic acid + 2 H+ (R05237, EC 1.2.1.3). Catalysed by aldehyde dehydrogenase (NAD+): ywdH.
* trans-3-Chloroallyl aldehyde <=> trans-3-Chloro-2-propene-1-ol. trans-3-Chloro-2-propene-1-ol + NAD+ <=> trans-3-Chloroallyl aldehyde + NADH + H+ (R05233, EC 1.1.1.1). Catalysed by acetaldehyde dehydrogenase / alcohol dehydrogenase: adhE.
* cis-3-Chloroacrylic acid <=> cis-3-Chloroallyl aldehyde. cis-3-Chloroallyl aldehyde + H2O <=> cis-3-Chloroacrylic acid + 2 H+ (R05238, EC 1.2.1.3). Catalysed by aldehyde dehydrogenase (NAD+): ywdH.
* cis-3-Chloroallyl aldehyde <=> cis-3-Chloro-2-propene-1-ol. cis-3-Chloro-2-propene-1-ol + NAD+ <=> cis-3-Chloroallyl aldehyde + NADH + H+ (R05234, EC 1.1.1.1). Catalysed by acetaldehyde dehydrogenase / alcohol dehydrogenase: adhE.
* Chloroacetic acid <=> Chloroacetaldehyde. Chloroacetaldehyde + NAD+ + H2O <=> Chloroacetic acid + NADH + H+ (R05286, EC 1.2.1.3). Catalysed by aldehyde dehydrogenase (NAD+): ywdH.
* (R)-Lipoate <=> Lipoyl-AMP. ATP + (R)-Lipoate <=> Diphosphate + Lipoyl-AMP (R07770, EC 6.3.1.20). Catalysed by lipoate---protein ligase: SD1D_1812.
* Linamarin <=> Acetone cyanohydrin. Linamarin + H2O <=> Acetone cyanohydrin + beta-D-Glucose (R10040, EC 3.2.1.21). Catalysed by beta-glucosidase: SD1D_0264, SD1D_1829, SD1D_2284.
* Propan-2-ol <=> Acetone. Acetone + NADPH + H+ <=> Propan-2-ol + NADP+ (R01550, EC 1.1.1.80). Catalysed by isopropanol dehydrogenase (NADP+): adh (SD1D_1259).
* (S)-2-Aminobutanoate <=> 2-Oxobutanoate. (S)-2-Aminobutanoate + 2-Oxoglutarate <=> 2-Oxobutanoate + L-Glutamate (R10991, EC 2.6.1.42). Catalysed by branched-chain amino acid aminotransferase: ilvK.
* (R)-Lipoate <=> Enzyme N6-(lipoyl)lysine. ATP + (R)-Lipoate + [Lipoyl-carrier protein]-L-lysine <=> Protein N6-(lipoyl)lysine + AMP + Diphosphate (R11143, EC 6.3.1.20). Catalysed by lipoate---protein ligase: SD1D_1812.
* Isomaltose <=> D-Glucose. Isomaltose + H2O <=> alpha-D-Glucose + D-Glucose (R01718, EC 3.2.1.10). Catalysed by oligo-1,6-glucosidase: malL.
* Acyl-[acyl-carrier protein] <=> Acyl phosphate. Acyl-[acyl-carrier protein] + Orthophosphate <=> Acyl phosphate + Acyl-carrier protein (R12240, EC 2.3.1.274). Catalysed by phosphate acyltransferase: plsX (SD1D_1102).
* (R)-Lipoate <=> Lipoylprotein. ATP + (R)-Lipoate + Glycine cleavage system H <=> Lipoylprotein + AMP + Diphosphate (R12433, EC 6.3.1.20). Catalysed by lipoate---protein ligase: SD1D_1812.
* Dihydrolipoate <=> Dihydrolipoyl-AMP. ATP + Dihydrolipoate <=> Dihydrolipoyl-AMP + Diphosphate (R12434). Catalysed by lipoate---protein ligase: SD1D_1812.
* Daidzin <=> Daidzein. Daidzin + H2O <=> Daidzein + beta-D-Glucose (R13051, EC 3.2.1.21). Catalysed by beta-glucosidase: SD1D_0264, SD1D_1829, SD1D_2284.
* Acyl-[acyl-carrier protein] + Malonyl-[acyl-carrier protein] <=> 3-Oxoacyl-[acyl-carrier protein] + CO2 + Acyl-carrier protein (R02768, EC 2.3.1.179). Catalysed by 3-oxoacyl-[acyl-carrier-protein] synthase II: fabF.

[Other genes on the map]
* SD1D_0984: hypothetical protein [K02107]
* atpA (SD1D_0990): V-type ATP synthase alpha chain [K02117; EC 7.1.2.2, 7.2.2.1]
* atpB (SD1D_0991): V-type ATP synthase beta chain [K02118]
* SD1D_0988: hypothetical protein [K02119]
* atpD (SD1D_0992): V-type ATP synthase subunit D [K02120]
* SD1D_0987: hypothetical protein [K02121]
* SD1D_0989: hypothetical protein [K02122]
* SD1D_0985: hypothetical protein [K02123]
* SD1D_0986: putative membrane protein [K02124]
* SD1D_0593: hypothetical protein [K02564; EC 3.5.99.6]
* SD1D_1331: hypothetical protein [K02564; EC 3.5.99.6]
* SD1D_1636: hypothetical protein [K05364]
* SD1D_1993: hypothetical protein [K05366; EC 2.4.99.28, 3.4.16.4]
* SD1D_1146: hypothetical protein [K05515; EC 3.4.16.4]
* SD1D_1081: hypothetical protein [K07258; EC 3.4.16.4]
* SD1D_1086: hypothetical protein [K07258; EC 3.4.16.4]
* SD1D_1152: hypothetical protein [K07258; EC 3.4.16.4]
* SD1D_1435: putative membrane protein [K07258; EC 3.4.16.4]
* SD1D_2099: putative membrane protein [K07258; EC 3.4.16.4]
* SD1D_2403: putative secreted protein [K07258; EC 3.4.16.4]
* SD1D_2332: hypothetical protein [K07260; EC 3.4.17.14]
* SD1D_0815: hypothetical protein [K08384]
* SD1D_0816: putative membrane protein [K08384]
* SD1D_2309: hypothetical protein [K18770; EC 2.4.99.28, 3.4.16.4]
* SD1D_0542: hypothetical protein [K18866; EC 3.4.13.22, 3.4.17.14]
* SD1D_1702: serine-type D-Ala-D-Ala carboxypeptidase [K21469; EC 3.4.16.4]

The pathway described above: Metabolic pathways - Herbinix luporum
KEGG pathway hsd01100

[Modules complete in this genome]
* Lysine biosynthesis, DAP dehydrogenase pathway, aspartate => lysine (M00526)
* Valine/isoleucine biosynthesis, pyruvate => valine / 2-oxobutanoate => isoleucine (M00019)
* Cysteine biosynthesis, serine => cysteine (M00021)
* Tryptophan biosynthesis, chorismate => tryptophan (M00023)
* Ornithine biosynthesis, glutamate => ornithine (M00028)
* Polyamine biosynthesis, arginine => agmatine => putrescine => spermidine (M00133)
* Glucuronate degradation, glucuronate => pyruvate + glyceraldehyde-3P (M00061)
* C1-unit interconversion, prokaryotes (M00140)
* Citrate cycle, first carbon oxidation, oxaloacetate => 2-oxoglutarate (M00010)
* Glycolysis, core module involving three-carbon compounds (M00002)
* PRPP biosynthesis, ribose-5P => PRPP (M00005)
* Glycolysis (Embden-Meyerhof pathway), glucose => pyruvate (M00001)
* Proline biosynthesis, glutamate => proline (M00015)
* Glycine cleavage system (M00621)
* Isoleucine biosynthesis, threonine => 2-oxobutanoate => isoleucine (M00570)
* V/A-type ATPase, prokaryotes (M00159)
* Phosphate acetyltransferase-acetate kinase pathway, acetyl-CoA => acetate (M00579)
* Leucine biosynthesis, 2-oxoisovalerate => 2-oxoisocaproate (M00432)
* Fatty acid biosynthesis, elongation (M00083)
* Pyruvate oxidation, pyruvate => acetyl-CoA (M00307)
* Arginine biosynthesis, ornithine => arginine (M00844)
* dTDP-L-Rha biosynthesis, Glc-1P => dTDP-L-Rha (M00793)
* UDP-L-FucNAc biosynthesis, UDP-GlcNAc => UDP-L-FucNAc (M00923)
* Thiamine salvage pathway, HMP/HET => TMP (M00899)
* UDP-Galf biosynthesis, UDP-Glc => UDP-Galf (M01004)

[Related pathways]
* Glycolysis / Gluconeogenesis; Citrate cycle (TCA cycle); Pentose phosphate pathway; Pentose and glucuronate interconversions; Fructose and mannose metabolism; Galactose metabolism; Ascorbate and aldarate metabolism; Fatty acid biosynthesis; Fatty acid degradation; Ubiquinone and other terpenoid-quinone biosynthesis; Oxidative phosphorylation; Arginine biosynthesis; Purine metabolism; Pyrimidine metabolism; Alanine, aspartate and glutamate metabolism; Glycine, serine and threonine metabolism; Monobactam biosynthesis; Cysteine and methionine metabolism; Valine, leucine and isoleucine degradation; Valine, leucine and isoleucine biosynthesis; Lysine biosynthesis; Lysine degradation; Arginine and proline metabolism; Carbapenem biosynthesis; Histidine metabolism; Tyrosine metabolism; Phenylalanine metabolism; Tryptophan metabolism; Phenylalanine, tyrosine and tryptophan biosynthesis; Novobiocin biosynthesis; Taurine and hypotaurine metabolism; Selenocompound metabolism; Cyanoamino acid metabolism; D-Amino acid metabolism; Glutathione metabolism; Starch and sucrose metabolism; Amino sugar and nucleotide sugar metabolism; Streptomycin biosynthesis; Polyketide sugar unit biosynthesis; Acarbose and validamycin biosynthesis; O-Antigen nucleotide sugar biosynthesis; Exopolysaccharide biosynthesis; Peptidoglycan biosynthesis; Teichoic acid biosynthesis; Glycerolipid metabolism; Glycerophospholipid metabolism; Sphingolipid metabolism; Pyruvate metabolism; Chloroalkane and chloroalkene degradation; Naphthalene degradation; Glyoxylate and dicarboxylate metabolism; Propanoate metabolism; Butanoate metabolism; C5-Branched dibasic acid metabolism; One carbon pool by folate; Methane metabolism; Carbon fixation by Calvin cycle; Other carbon fixation pathways; Thiamine metabolism; Riboflavin metabolism; Vitamin B6 metabolism; Nicotinate and nicotinamide metabolism; Pantothenate and CoA biosynthesis; Biotin metabolism; Lipoic acid metabolism; Folate biosynthesis; Porphyrin metabolism; Terpenoid backbone biosynthesis; Nitrogen metabolism; Sulfur metabolism; Degradation of flavonoids; Biosynthesis of various plant secondary metabolites
